KBase model GCF_000317125.1: Nitrogen metabolism
Organism: Chroococcidiopsis thermalis PCC 7203
8 reactions and 14 genes.
The model file names no subsystems; reactions are grouped by the subsystem or pathway that their identifiers have in BiGG, VMH, KEGG or MetaCyc, so a group may be only a fragment of its pathway.

1. carbonate hydro-lyase (carbon-dioxide-forming) (rxn00102_c0), EC 4.2.1.1
   H+ + H2CO3 ⇌ H2O + CO2  (cytosol)
   Genes: CHRO_RS24550 and CHRO_RS16160 and CHRO_RS21870 and CHRO_RS20520 and CHRO_RS24945 and CHRO_RS13780
   KEGG R00132

2. nitric oxide, NAD(P)H2:oxygen oxidoreductase (rxn03990_c0), EC 1.14.12.17
   NADH + 2 O2 + 2 NO ⇌ NAD + H+ + 2 Nitrate  (cytosol)
   Genes: CHRO_RS15700
   KEGG R05724

3. nitric oxide, NADPH2:oxygen oxidoreductase (rxn03991_c0), EC 1.14.12.17
   NADPH + 2 O2 + 2 NO ⇌ NADP + H+ + 2 Nitrate  (cytosol)
   Genes: CHRO_RS15700
   KEGG R05725

4. Cyanate C-N-lyase (rxn02529_c0), EC 4.2.1.104
   H+ + H2CO3 + Cyanate ⇌ CO2 + Carbamate  (cytosol)
   Genes: CHRO_RS04935
   KEGG R03546

5. carbamate hydro-lyase (rxn05064_c0), EC 3.5.1.110, 4.2.1.104
   2 H+ + Carbamate ⇌ CO2 + NH3  (cytosol)
   Genes: CHRO_RS04935
   KEGG R07316

6. ammonium-hydroxide:NADP+ oxidoreductase (rxn00568_c0), EC 1.6.6.-, 1.7.1.15, 1.7.1.4
   3 NADH + 5 H+ + Nitrite → 2 H2O + 3 NAD + NH3  (cytosol)
   Genes: CHRO_RS17525

7. Ammonia:ferredoxin oxidoreductase (rxn05893_c0), EC 1.7.7.1
   2 H2O + NH3 + 6 Oxidizedferredoxin ⇌ 8 H+ + Nitrite + 6 Reducedferredoxin  (cytosol)
   Genes: CHRO_RS17495 and CHRO_RS26405
   KEGG R00790

8. reduced ferredoxin:dinitrogen oxidoreductase (ATP-hydrolysing) (rxn06874_c0), EC 1.18.6.1
   16 H2O + 16 ATP + N2 + 8 Reducedferredoxin ⇌ 16 ADP + 16 Phosphate + 2 NH3 + 6 H+ + 8 Oxidizedferredoxin + H2  (cytosol)
   Genes: CHRO_RS22420 or CHRO_RS22415 or CHRO_RS22425
   KEGG R05185

Genes: CHRO_RS17525, CHRO_RS04935, CHRO_RS24550, CHRO_RS16160, CHRO_RS21870, CHRO_RS20520, CHRO_RS24945, CHRO_RS13780, CHRO_RS17495, CHRO_RS26405, CHRO_RS15700, CHRO_RS22420, CHRO_RS22415, CHRO_RS22425